Gut microbiome atlas model msp_0733: Nitrotoluene degradation
Organism: Roseburia sp. CAG:471 (metagenomic species pangenome msp_0733)
3 reactions.
The model file names no subsystems; reactions are grouped by the subsystem or pathway that their identifiers have in BiGG, VMH, KEGG or MetaCyc, so a group may be only a fragment of its pathway.

1. rxn07804, EC 1.-.-.-
   2 NADPH + 2 H+ + Trinitrotoluene → H2O + 2 NADP + 4-Hydroxylamino-2,6-dinitrotoluene  (cytosol)

2. rxn07807, EC 1.-.-.-
   2 NADH + 2 H+ + Trinitrotoluene → H2O + 2 NAD + 4-Hydroxylamino-2,6-dinitrotoluene  (cytosol)

3. rxn07832, EC 1.-.-.-
   2 NADH + 2 H+ + Trinitrotoluene ⇌ H2O + 2 NAD + 2-Hydroxylamino-4,6-dinitrotoluene  (cytosol)